Streptomycin biosynthesis in Alcanivorax dieselolei (strain DSM 16502 / CGMCC 1.3690 / B-5)
Subsystem of Path2Models BMID000000142444, a genome-scale metabolic model of Alcanivorax dieselolei (strain DSM 16502 / CGMCC 1.3690 / B-5). It holds 2 reactions and 2 genes.
The model assigns no subsystems; reactions are grouped by the KEGG pathway of their KEGG reaction, so a group may be only a fragment of its pathway. Arrows are two-way because the pipeline did not curate directions.

- H2O + 1D-myo-inositol 3-phosphate(2-) ⇌ myo-inositol + phosphate in the intracellular. 1D-myo-Inositol 3-phosphate phosphohydrolase (EC 3.1.3.25), encoded by B5T_03667.
- beta-D-glucose 6-phosphate(2-) ⇌ alpha-D-glucose 1-phosphate(2-) in the intracellular. alpha-D-Glucose 1-phosphate 1,6-phosphomutase (EC 5.4.2.2, 5.4.2.5), encoded by B5T_01749.